One subsystem of SRR9275068.asm1 (Gibbons-Lab/2021_microbiome_course_data), a genome-scale metabolic model of an organism or community that the file does not name: 3 reactions and 2 genes.
The model file names no subsystems; reactions are grouped by the subsystem or pathway that their identifiers have in BiGG, VMH, KEGG or MetaCyc, so a group may be only a fragment of its pathway.

- N-Acetyl-D-glucosamine 1-phosphate + UTP + H+ -> Diphosphate + UDP-N-acetyl-D-glucosamine in the cytosol. UDP-N-acetylglucosamine diphosphorylase, encoded by k141_39_10.
- Phosphoenolpyruvate + UDP-N-acetyl-D-glucosamine -> Phosphate + UDP-N-acetyl-3-O-(1-carboxyvinyl)-D-glucosamine in the cytosol. UDP-N-acetylglucosamine 1-carboxyvinyltransferase, encoded by k141_50_25.
- Undecaprenyl-diphospho-N-acetylmuramoyl-L-alanyl-gamma-D-glutamyl-L-lysyl-D-alanyl-D-alanine + UDP-N-acetyl-D-glucosamine <-> Undecaprenyl-diphospho-N-acetylmuramoyl-(N-acetylglucosamine)-L-alanyl-gamma-D-glutamyl-L-lysyl-D-alanyl-D-alanine + UDP + H+ in the cytosol. UDP-N-acetylglucosamine-N-acetylmuramyl-(pentapeptide)pyrophosphoryl-undecaprenol N-acetylglucosamine transferase, no gene assigned.

Subsystem: Cell Wall/Membrane/Envelope Metabolism